One subsystem of Lactobacillus paracasei strain DmW_181 (Tjmoutinho/Lactobacillus), a genome-scale metabolic model of Lacticaseibacillus paracasei: 10 reactions and 12 genes.
The model file names no subsystems; reactions are grouped by the subsystem or pathway that their identifiers have in BiGG, VMH, KEGG or MetaCyc, so a group may be only a fragment of its pathway.

1. L-ribulose-5-phosphate 4-epimerase, EC 5.1.3.4
   L-ribulose-5-phosphate <-> D-Xylulose5-phosphate  (cytosol)
   Genes: 1597__SBML_DOTpSBML_DOT__peg_._1628

2. ATP:D-ribulose 5-phosphotransferase, EC 2.7.1.16, 2.7.1.47
   ATP + D-Ribulose <-> ADP + H+ + D-Ribulose5-phosphate  (cytosol)
   Genes: 1597__SBML_DOTpSBML_DOT__peg_._2321

3. D-xylose aldose-ketose-isomerase, EC 5.3.1.5
   Xylose <-> D-Lyxulose  (cytosol)
   Genes: 1597__SBML_DOTpSBML_DOT__peg_._1966 or 1597__SBML_DOTpSBML_DOT__peg_._3117

4. UTP:alpha-D-glucose-1-phosphate uridylyltransferase, EC 2.7.7.9
   UTP + Glucose-1-phosphate <-> PPi + UDP-glucose  (cytosol)
   Genes: 1597__SBML_DOTpSBML_DOT__peg_._1587

5. rxn05122, EC 3.2.1.67
   H2O + Digalacturonate <-> 2 D-Galacturonate  (cytosol)
   Genes: 1597__SBML_DOTpSBML_DOT__peg_._2794

6. 2-Dehydro-3-deoxy-D-gluconate:NAD+ 5-oxidoreductase, EC 1.1.1.125, 1.1.1.127
   NAD + 2-keto-3-deoxygluconate <-> NADH + H+ + 2,5-Diketo-3-deoxy-D-gluconate  (cytosol)
   Genes: 1597__SBML_DOTpSBML_DOT__peg_._2102 or 1597__SBML_DOTpSBML_DOT__peg_._2102

7. L-ribulose-5-phosphate 3-epimerase, EC 5.-.-.-, 5.1.3.1, 5.1.3.22
   L-ribulose-5-phosphate <-> L-Xylulose 5-phosphate  (cytosol)
   Genes: 1597__SBML_DOTpSBML_DOT__peg_._2450 or 1597__SBML_DOTpSBML_DOT__peg_._2494

8. L-Arabitol:NADP+ 1-oxidoreductase, EC 1.1.1.21
   NADP + L-Lyxitol <-> NADPH + H+ + L-Arabinose  (cytosol)
   Genes: 1597__SBML_DOTpSBML_DOT__peg_._2598

9. L-Arabinose aldose-ketose-isomerase, EC 5.3.1.4
   L-Arabinose <-> L-Ribulose  (cytosol)
   Genes: 1597__SBML_DOTpSBML_DOT__peg_._2355

10. L-xylulose 1-phosphate glycolaldehyde-lyase (glycerone-phosphate-forming), EC 4.1.2.19
   L-Xylulose 1-phosphate <-> Glycerone-phosphate + Glycolaldehyde  (cytosol)
   Genes: 1597__SBML_DOTpSBML_DOT__peg_._2151

Subsystem: Pentose and glucuronate interconversions